Lactobacillus gasseri strain 4M13 (Tjmoutinho/Lactobacillus): Tyrosine metabolism
Organism: Lactobacillus gasseri
4 reactions and 5 genes.
The model file names no subsystems; reactions are grouped by the subsystem or pathway that their identifiers have in BiGG, VMH, KEGG or MetaCyc, so a group may be only a fragment of its pathway.

1. L-tyrosine carboxy-lyase (tyramine-forming), EC 4.1.1.25, 4.1.1.28
   H+ + L-Tyrosine -> CO2 + Tyramine  (cytosol)
   Genes: 1596__SBML_DOT6SBML_DOT__peg_._11 or 1596__SBML_DOT6SBML_DOT__peg_._12

2. 3,4-Dihydroxy-L-phenylalanine carboxy-lyase, EC 4.1.1.25, 4.1.1.28
   H+ + L-Dopa <-> CO2 + Dopamine  (cytosol)
   Genes: 1596__SBML_DOT6SBML_DOT__peg_._11 or 1596__SBML_DOT6SBML_DOT__peg_._12

3. 4-Hydroxyphenylpyruvate:oxygen oxidoreductase (decarboxylating), EC 1.2.3.13
   O2 + 2 p-hydroxyphenylpyruvate <-> 2 CO2 + 2 4-Hydroxyphenylacetate  (cytosol)
   Genes: 1596__SBML_DOT6SBML_DOT__peg_._952

4. 3,4-Dihydroxyphenylethyleneglycol:NAD+ oxidoreductase, EC 1.1.1.1
   NAD + 3,4-Dihydroxyphenylethyleneglycol <-> NADH + H+ + 3,4-Dihydroxymandelaldehyde  (cytosol)
   Genes: 1596__SBML_DOT6SBML_DOT__peg_._1271 or 1596__SBML_DOT6SBML_DOT__peg_._2080

Genes: 1596__SBML_DOT6SBML_DOT__peg_._11, 1596__SBML_DOT6SBML_DOT__peg_._12, 1596__SBML_DOT6SBML_DOT__peg_._952, 1596__SBML_DOT6SBML_DOT__peg_._1271, 1596__SBML_DOT6SBML_DOT__peg_._2080